One subsystem of 1321780.0 (lanl/friendlyNets), a genome-scale metabolic model of Mitsuokella sp. oral taxon 131: 3 reactions.
The model file names no subsystems; reactions are grouped by the subsystem or pathway that their identifiers have in BiGG, VMH, KEGG or MetaCyc, so a group may be only a fragment of its pathway.

reaction | equation | compartment | EC | gene rule | PMID
RXN-9277 | NADPH + O2 + H+ + 3-Octaprenyl-4-hydroxybenzoate → 3,4-dihydroxy-5-all-trans-octaprenylbenzoate + H2O + NADP | cytosol | 1.14.13.- | - | -
3-octaprenyl-4,5-dihydroxybenzoate methyltransferase | S-Adenosyl-L-methionine + 3,4-dihydroxy-5-all-trans-octaprenylbenzoate → S-Adenosyl-homocysteine + H+ + 3-(3,7,11,15,19,23-octamethyltetracosa-2,6,10,14,18,22-hexaenyl) -4-hydroxy-5-methoxy-benzoic acid | cytosol | 2.1.1.114 | - | -
RXN-9283 | 3-(3,7,11,15,19,23-octamethyltetracosa-2,6,10,14,18,22-hexaenyl) -4-hydroxy-5-methoxy-benzoic acid + H+ → CO2 + 2-Octaprenyl-6-methoxyphenol | cytosol | 4.1.1.- | - | -

Subsystem: ubiquinol-8 biosynthesis (eukaryotic)